E. coli iJR904 (bioasp/meneco-pp): Pyruvate metabolism
Organism: an organism or community that the file does not name
7 reactions.
The model file names no subsystems; reactions are grouped by the subsystem or pathway that their identifiers have in BiGG, VMH, KEGG or MetaCyc, so a group may be only a fragment of its pathway.

reaction | equation | compartment | EC | gene rule | PMID
ACALD: Acetaldehyde dehydrogenase (acetylating) | Acetaldehyde + CoA + NAD+ ⇌ H+ + Acetyl-CoA + NADH | cytosol | 1.2.1.10 | - | -
PTAr: Phosphotransacetylase | Acetyl-CoA + Phosphate ⇌ Acetyl phosphate + CoA | cytosol | 2.3.1.8 | - | -
ACKr: Acetate kinase | Acetate + ATP C10H12N5O13P3 ⇌ ADP C10H12N5O10P2 + Acetyl phosphate | cytosol | 2.7.2.1, 2.7.2.15 | - | -
ACS: Acetyl-CoA synthetase | Acetate + ATP C10H12N5O13P3 + CoA → Diphosphate + AMP C10H12N5O7P + Acetyl-CoA | cytosol | 6.2.1.1 | - | -
LDH_D: D-lactate dehydrogenase | lac-D + NAD+ ⇌ Pyruvate + H+ + NADH | cytosol | 1.1.1.28 | - | -
PFL: Pyruvate formate lyase | CoA + Pyruvate → Formate + Acetyl-CoA | cytosol | 2.3.1.54 | - | -
FHL: Formate-hydrogen lyase | Formate + H+ → CO2 + Hydrogen | cytosol | - | - | -